# Metabolic pathways - Cupriavidus campinensis (part 9 of 9)
KEGG pathway ccam01100
Organism: Cupriavidus campinensis (Prokaryotes > Bacteria > Betaproteobacteria > Cupriavidus)
Derived from the reference map by orthology, which does not show that the pathway is active here.

[Further reactions]
  Pyridoxal <=> Pyridoxamine. Pyridoxamine + H2O + Oxygen <=> Pyridoxal + Ammonia + Hydrogen peroxide (R01710, EC 1.4.3.5). Catalysed by pyridoxamine 5'-phosphate oxidase: pdxH.
  Pyridoxal <=> Pyridoxine. Pyridoxine + Oxygen <=> Pyridoxal + Hydrogen peroxide (R01711, EC 1.4.3.5). Catalysed by pyridoxamine 5'-phosphate oxidase: pdxH.
  (R)-S-Lactoylglutathione <=> (R)-Lactate. (R)-S-Lactoylglutathione + H2O <=> Glutathione + (R)-Lactate (R01736, EC 3.1.2.6). Catalysed by hydroxyacylglutathione hydrolase: gloB (M5D45_10810), M5D45_16600.
  2-Keto-D-gluconic acid <=> D-Gluconic acid. D-Gluconic acid + NADP+ <=> 2-Keto-D-gluconic acid + NADPH + H+ (R01739, EC 1.1.1.215). Catalysed by glyoxylate/hydroxypyruvate/2-ketogluconate reductase: M5D45_11400.
  2-Keto-D-gluconic acid <=> D-Gluconic acid. D-Gluconic acid + FAD <=> 2-Keto-D-gluconic acid + FADH2 (R01741, EC 1.1.99.3). Catalysed by gluconate 2-dehydrogenase (acceptor) , cytochrome c subunit: M5D45_25775.
  O-Acetyl-L-homoserine <=> L-Homoserine. Acetyl-CoA + L-Homoserine <=> CoA + O-Acetyl-L-homoserine (R01776, EC 2.3.1.31). Catalysed by homoserine O-acetyltransferase/O-succinyltransferase: M5D45_00855.
  O-Acetyl-L-homoserine <=> L-Homocysteine. O-Acetyl-L-homoserine + Thiosulfate + Thioredoxin + H+ <=> L-Homocysteine + Sulfite + Thioredoxin disulfide + Acetate (R02026). Catalysed by O-acetylhomoserine (thiol)-lyase: M5D45_05760.
  Imidazole-4-acetaldehyde <=> Imidazole-4-acetate. Imidazole-4-acetaldehyde + NAD+ + H2O <=> Imidazole-4-acetate + NADH + H+ (R04065, EC 1.2.1.3). Catalysed by aldehyde dehydrogenase (NAD+): M5D45_03370, M5D45_08400, M5D45_19970, M5D45_21355, M5D45_23300, M5D45_25280, M5D45_28010.
  Nicotinamide-beta-riboside <=> Nicotinamide D-ribonucleotide. Nicotinamide D-ribonucleotide + H2O <=> Nicotinamide-beta-riboside + Orthophosphate (R02323, EC 3.1.3.5). Catalysed by 5'/3'-nucleotidase: surE.
  Nicotinamide D-ribonucleotide <=> NAD+. ATP + Nicotinamide D-ribonucleotide <=> Diphosphate + NAD+ (R00137, EC 2.7.7.18). Catalysed by nicotinate-nucleotide adenylyltransferase: M5D45_03870.
  Nicotinamide D-ribonucleotide <=> Nicotinate D-ribonucleotide. Nicotinamide D-ribonucleotide + H2O <=> Nicotinate D-ribonucleotide + Ammonia (R02322, EC 3.5.1.42). Catalysed by nicotinamide-nucleotide amidase: M5D45_07485, M5D45_14340.
  2,4-Diketo-3-deoxy-L-fuconate <=> (S)-Lactate. 2,4-Diketo-3-deoxy-L-fuconate + H2O <=> (S)-Lactate + Pyruvate (R10691, EC 3.7.1.26). Catalysed by 2,4-didehydro-3-deoxy-L-rhamnonate hydrolase: M5D45_00180.
  Deoxyuridine <=> dUMP. dUMP + H2O <=> Deoxyuridine + Orthophosphate (R02102, EC 3.1.3.5). Catalysed by 5'/3'-nucleotidase: surE.
  Deoxyuridine <=> Uracil. Deoxyuridine + Orthophosphate <=> Uracil + 2-Deoxy-D-ribose 1-phosphate (R02484, EC 2.4.2.4). Catalysed by thymidine phosphorylase: M5D45_05560, phnN.
  (R)-Lactaldehyde <=> Methylglyoxal. (R)-Lactaldehyde + NAD+ <=> Methylglyoxal + NADH + H+ (R02527, EC 1.1.1.79). Catalysed by glyoxylate/hydroxypyruvate reductase: M5D45_00705.
  (R)-S-Lactoylglutathione <=> Methylglyoxal. (R)-S-Lactoylglutathione <=> Glutathione + Methylglyoxal (R02530, EC 4.4.1.5). Catalysed by lactoylglutathione lyase: gloA (M5D45_02390).
  beta-D-Fructose 6-phosphate <=> alpha-D-Glucose 6-phosphate. alpha-D-Glucose 6-phosphate <=> beta-D-Fructose 6-phosphate (R02740, EC 5.3.1.9). Catalysed by glucose-6-phosphate isomerase: pgi.
  3-Oxoacyl-[acyl-carrier protein] <=> (3R)-3-Hydroxyacyl-[acyl-carrier protein]. (3R)-3-Hydroxyacyl-[acyl-carrier protein] + NADP+ <=> 3-Oxoacyl-[acyl-carrier protein] + NADPH + H+ (R02767, EC 1.1.1.100). Catalysed by 3-oxoacyl-[acyl-carrier protein] reductase: M5D45_03360, M5D45_03910, M5D45_08030, fabG, M5D45_21305, M5D45_21340, M5D45_23515.
  (3R)-3-Hydroxyacyl-[acyl-carrier protein] <=> trans-2,3-Dehydroacyl-[acyl-carrier protein]. (3R)-3-Hydroxyacyl-[acyl-carrier protein] <=> trans-2,3-Dehydroacyl-[acyl-carrier protein] + H2O (R10208, EC 4.2.1.59). Catalysed by 3-hydroxyacyl-[acyl-carrier-protein] dehydratase: fabZ.
  UDP-N-acetylmuramoyl-L-alanine <=> UDP-N-acetylmuramoyl-L-alanyl-D-glutamate. ATP + UDP-N-acetylmuramoyl-L-alanine + D-Glutamate <=> ADP + Orthophosphate + UDP-N-acetylmuramoyl-L-alanyl-D-glutamate (R02783, EC 6.3.2.9). Catalysed by UDP-N-acetylmuramoylalanine--D-glutamate ligase: murD (M5D45_14720).
  UDP-N-acetylmuramoyl-L-alanyl-gamma-D-glutamyl-L-lysine <=> UDPMurNAc(oyl-L-Ala-D-gamma-Glu-L-Lys-D-Ala-D-Ala). ATP + UDP-N-acetylmuramoyl-L-alanyl-gamma-D-glutamyl-L-lysine + D-Alanyl-D-alanine <=> ADP + Orthophosphate + UDPMurNAc(oyl-L-Ala-D-gamma-Glu-L-Lys-D-Ala-D-Ala) (R04573, EC 6.3.2.10). Catalysed by UDP-N-acetylmuramoyl-tripeptide--D-alanyl-D-alanine ligase: murF.
  UDPMurNAc(oyl-L-Ala-D-gamma-Glu-L-Lys-D-Ala-D-Ala) <=> MurAc(oyl-L-Ala-D-gamma-Glu-L-Lys-D-Ala-D-Ala)-diphospho-undecaprenol. UDPMurNAc(oyl-L-Ala-D-gamma-Glu-L-Lys-D-Ala-D-Ala) + di-trans,poly-cis-Undecaprenyl phosphate <=> UMP + MurAc(oyl-L-Ala-D-gamma-Glu-L-Lys-D-Ala-D-Ala)-diphospho-undecaprenol (R05629, EC 2.7.8.13). Catalysed by phospho-N-acetylmuramoyl-pentapeptide-transferase: mraY.
  MurAc(oyl-L-Ala-D-gamma-Glu-L-Lys-D-Ala-D-Ala)-diphospho-undecaprenol <=> Undecaprenyl-diphospho-N-acetylmuramoyl-(N-acetylglucosamine)-L-alanyl-gamma-D-glutamyl-L-lysyl-D-alanyl-D-alanine. MurAc(oyl-L-Ala-D-gamma-Glu-L-Lys-D-Ala-D-Ala)-diphospho-undecaprenol + UDP-N-acetyl-alpha-D-glucosamine <=> Undecaprenyl-diphospho-N-acetylmuramoyl-(N-acetylglucosamine)-L-alanyl-gamma-D-glutamyl-L-lysyl-D-alanyl-D-alanine + UDP (R05662, EC 2.4.1.227). Catalysed by UDP-N-acetylglucosamine--N-acetylmuramyl-(pentapeptide) pyrophosphoryl-undecaprenol N-acetylglucosamine transferase: murG.
  XTP <=> Xanthosine 5'-phosphate. XTP + H2O <=> Xanthosine 5'-phosphate + Diphosphate (R02720, EC 3.6.1.66). Catalysed by XTP/dITP diphosphohydrolase: rdgB.
  Pantetheine <=> Pantetheine 4'-phosphate. ATP + Pantetheine <=> ADP + Pantetheine 4'-phosphate (R02971, EC 2.7.1.33). Catalysed by type III pantothenate kinase: M5D45_00470.
  3-Mercaptolactate <=> Mercaptopyruvate. 3-Mercaptolactate + NAD+ <=> Mercaptopyruvate + NADH + H+ (R03104, EC 1.1.1.27). Catalysed by L-lactate dehydrogenase: M5D45_03030.
  UDP-N-acetylmuramoyl-L-alanine <=> UDP-N-acetylmuramate. ATP + UDP-N-acetylmuramate + L-Alanine <=> ADP + Orthophosphate + UDP-N-acetylmuramoyl-L-alanine (R03193, EC 6.3.2.8). Catalysed by UDP-N-acetylmuramate--alanine ligase: murC (M5D45_14705).
  4-Trimethylammoniobutanal <=> 4-Trimethylammoniobutanoate. 4-Trimethylammoniobutanal + NAD+ + H2O <=> 4-Trimethylammoniobutanoate + NADH + H+ (R03283, EC 1.2.1.3). Catalysed by aldehyde dehydrogenase (NAD+): M5D45_03370, M5D45_08400, M5D45_19970, M5D45_21355, M5D45_23300, M5D45_25280, M5D45_28010.
  2-Carboxy-2,5-dihydro-5-oxofuran-2-acetate <=> 3-Carboxy-cis,cis-muconate (R03307, EC 5.5.1.2). Catalysed by 3-carboxy-cis,cis-muconate cycloisomerase: pcaB (M5D45_19315), M5D45_20635.
  3-Carboxy-cis,cis-muconate <=> 3,4-Dihydroxybenzoate. 3,4-Dihydroxybenzoate + Oxygen <=> 3-Carboxy-cis,cis-muconate (R01631, EC 1.13.11.3). Catalysed by protocatechuate 3,4-dioxygenase, alpha subunit: pcaG (M5D45_20630); protocatechuate 3,4-dioxygenase, beta subunit: pcaH (M5D45_20625).
  (R)-3-(4-Hydroxyphenyl)lactate <=> 3-(4-Hydroxyphenyl)pyruvate. (R)-3-(4-Hydroxyphenyl)lactate + NAD+ <=> 3-(4-Hydroxyphenyl)pyruvate + NADH + H+ (R03337, EC 1.1.1.237). Catalysed by hydroxycarboxylate dehydrogenase B: M5D45_08140.
  (R)-3-(4-Hydroxyphenyl)lactate <=> 3-(4-Hydroxyphenyl)pyruvate. (R)-3-(4-Hydroxyphenyl)lactate + NADP+ <=> 3-(4-Hydroxyphenyl)pyruvate + NADPH + H+ (R03339, EC 1.1.1.237). Catalysed by hydroxycarboxylate dehydrogenase B: M5D45_08140.
  2-Carboxy-2,5-dihydro-5-oxofuran-2-acetate <=> 2-Oxo-2,3-dihydrofuran-5-acetate. 2-Carboxy-2,5-dihydro-5-oxofuran-2-acetate <=> 2-Oxo-2,3-dihydrofuran-5-acetate + CO2 (R03470, EC 4.1.1.44). Catalysed by 4-carboxymuconolactone decarboxylase: M5D45_19990, M5D45_23665, M5D45_26235; 3-oxoadipate enol-lactonase / 4-carboxymuconolactone decarboxylase: pcaD.
  2',3'-Cyclic AMP <=> 3'-AMP. 2',3'-Cyclic AMP + H2O <=> 3'-AMP (R03537, EC 3.1.4.16). Catalysed by 2',3'-cyclic-nucleotide 2'-phosphodiesterase / 3'-nucleotidase: M5D45_03090.
  3'-AMP <=> Adenosine. 3'-AMP + H2O <=> Adenosine + Orthophosphate (R01562, EC 3.1.3.6). Catalysed by 2',3'-cyclic-nucleotide 2'-phosphodiesterase / 3'-nucleotidase: M5D45_03090; 5'/3'-nucleotidase: surE.
  2',3'-Cyclic UMP <=> 3'-UMP. 2',3'-Cyclic UMP + H2O <=> 3'-UMP (R03538, EC 3.1.4.16). Catalysed by 2',3'-cyclic-nucleotide 2'-phosphodiesterase / 3'-nucleotidase: M5D45_03090.
  3'-UMP <=> Uridine. 3'-UMP + H2O <=> Uridine + Orthophosphate (R01877, EC 3.1.3.6). Catalysed by 2',3'-cyclic-nucleotide 2'-phosphodiesterase / 3'-nucleotidase: M5D45_03090; 5'/3'-nucleotidase: surE.
  Cyanate <=> Carbamate. Cyanate + H+ + HCO3- <=> CO2 + Carbamate (R03546, EC 4.2.1.104). Catalysed by cyanate lyase: cynS (M5D45_17990).
  Carbamate <=> Carbamoyl phosphate. ATP + Carbamate <=> ADP + Carbamoyl phosphate (R01395, EC 6.3.5.5). Catalysed by carbamoyl-phosphate synthase large subunit: carB; carbamoyl-phosphate synthase small subunit: carA.
  Hydrogen selenide <=> Selenophosphoric acid. ATP + Hydrogen selenide + H2O <=> AMP + Selenophosphoric acid + Orthophosphate (R03595, EC 2.7.9.3). Catalysed by selenide, water dikinase: selD (M5D45_26430).
  Glutaminyl-tRNA <=> L-Glutamine. ATP + L-Glutamine + tRNA(Gln) <=> AMP + Diphosphate + Glutaminyl-tRNA (R03652, EC 6.1.1.18). Catalysed by glutaminyl-tRNA synthetase: M5D45_12320.
  Phylloquinone <=> Phylloquinol. Phylloquinone + NADH + H+ <=> Phylloquinol + NAD+ (R03816, EC 1.6.5.2). Catalysed by NAD(P)H dehydrogenase (quinone): M5D45_17575; NAD(P)H dehydrogenase (quinone): wrbA, M5D45_28770.
  Glutaminyl-tRNA <=> L-Glutamyl-tRNA(Gln). Glutaminyl-tRNA + L-Glutamate + Orthophosphate + ADP <=> L-Glutamyl-tRNA(Gln) + L-Glutamine + ATP + H2O (R03905, EC 6.3.5.7). Catalysed by aspartyl-tRNA(Asn)/glutamyl-tRNA(Gln) amidotransferase subunit A: gatA (M5D45_00335), M5D45_06450, M5D45_20090, M5D45_25260; aspartyl-tRNA(Asn)/glutamyl-tRNA(Gln) amidotransferase subunit B: gatB (M5D45_00320); aspartyl-tRNA(Asn)/glutamyl-tRNA(Gln) amidotransferase subunit C: gatC (M5D45_00340).
  2',3'-Cyclic CMP <=> 3'-CMP. 2',3'-Cyclic CMP + H2O <=> 3'-CMP (R03929, EC 3.1.4.16). Catalysed by 2',3'-cyclic-nucleotide 2'-phosphodiesterase / 3'-nucleotidase: M5D45_03090.
  3'-CMP <=> Cytidine. 3'-CMP + H2O <=> Cytidine + Orthophosphate (R02370, EC 3.1.3.6). Catalysed by 2',3'-cyclic-nucleotide 2'-phosphodiesterase / 3'-nucleotidase: M5D45_03090; 5'/3'-nucleotidase: surE.
  Chloranil <=> Tetrachlorohydroquinone. Tetrachlorohydroquinone + NAD+ <=> Chloranil + NADH + H+ (R11585, EC 1.1.1.404). Catalysed by tetrachlorobenzoquinone reductase: M5D45_27255.
  3-Hydroxyisovaleryl-CoA <=> 3-Methylcrotonyl-CoA. 3-Hydroxyisovaleryl-CoA <=> 3-Methylcrotonyl-CoA + H2O (R04137, EC 4.2.1.17). Catalysed by enoyl-CoA hydratase: M5D45_14875.
  2-Aminoethylphosphonate <=> Phosphonoacetaldehyde. 2-Aminoethylphosphonate + Pyruvate <=> Phosphonoacetaldehyde + L-Alanine (R04152, EC 2.6.1.37). Catalysed by 2-aminoethylphosphonate-pyruvate transaminase: M5D45_07515, M5D45_24775.
  (2S,3S)-3-Hydroxy-2-methylbutanoyl-CoA <=> 2-Methylbut-2-enoyl-CoA. (2S,3S)-3-Hydroxy-2-methylbutanoyl-CoA <=> 2-Methylbut-2-enoyl-CoA + H2O (R04204, EC 4.2.1.17). Catalysed by enoyl-CoA hydratase: M5D45_14875.
  2-Methylbut-2-enoyl-CoA <=> (S)-2-Methylbutanoyl-CoA. (S)-2-Methylbutanoyl-CoA + Acceptor <=> 2-Methylbut-2-enoyl-CoA + Reduced acceptor (R03172, EC 1.3.8.1, 1.3.8.7). Catalysed by butyryl-CoA dehydrogenase: M5D45_00645; acyl-CoA dehydrogenase: M5D45_04800, M5D45_17860, M5D45_21315, M5D45_21320, M5D45_21845, M5D45_22555, M5D45_25715, M5D45_26250, M5D45_27145.
  O-1-Alk-1-enyl-2-acyl-sn-glycero-3-phosphoethanolamine <=> 1-Alkenyl-2-acylglycerol. O-1-Alk-1-enyl-2-acyl-sn-glycero-3-phosphoethanolamine + H2O <=> 1-Alkenyl-2-acylglycerol + Ethanolamine phosphate (R07381, EC 3.1.4.3). Catalysed by phospholipase C: M5D45_21575, M5D45_26660.
  O-1-Alk-1-enyl-2-acyl-sn-glycero-3-phosphoethanolamine <=> 2-Acyl-1-(1-alkenyl)-sn-glycero-3-phosphate. O-1-Alk-1-enyl-2-acyl-sn-glycero-3-phosphoethanolamine + H2O <=> 2-Acyl-1-(1-alkenyl)-sn-glycero-3-phosphate + Ethanolamine (R07385, EC 3.1.4.4). Catalysed by phospholipase D1/2: M5D45_24140.
  4-Carboxy-4-hydroxy-2-oxoadipate <=> (1E)-4-Oxobut-1-ene-1,2,4-tricarboxylate. 4-Carboxy-4-hydroxy-2-oxoadipate <=> (1E)-4-Oxobut-1-ene-1,2,4-tricarboxylate + H2O (R04478, EC 4.2.1.83). Catalysed by 4-oxalmesaconate hydratase: M5D45_26500; 4-oxalomesaconate hydratase: M5D45_21680.
  3-(3-Hydroxyphenyl)propanoic acid <=> 3-(2,3-Dihydroxyphenyl)propanoate. 3-(3-Hydroxyphenyl)propanoic acid + Oxygen + NADH + H+ <=> 3-(2,3-Dihydroxyphenyl)propanoate + H2O + NAD+ (R06786, EC 1.14.13.127). Catalysed by 3-(3-hydroxy-phenyl)propionate hydroxylase: M5D45_01800.
  5-Hydroxyindoleacetaldehyde <=> 5-Hydroxyindoleacetate. 5-Hydroxyindoleacetaldehyde + NAD+ + H2O <=> 5-Hydroxyindoleacetate + H+ + NADH (R04903, EC 1.2.1.3). Catalysed by aldehyde dehydrogenase (NAD+): M5D45_03370, M5D45_08400, M5D45_19970, M5D45_21355, M5D45_23300, M5D45_25280, M5D45_28010.
  L-Selenocystathionine <=> Selenohomocysteine. L-Selenocystathionine + H2O <=> Selenohomocysteine + Ammonia + Pyruvate (R04941, EC 4.4.1.13). Catalysed by cysteine-S-conjugate beta-lyase: M5D45_06290, metC; cysteine-S-conjugate beta-lyase: M5D45_24690.
  Selenohomocysteine <=> L-Selenomethionine. Selenohomocysteine + 5-Methyltetrahydropteroyltri-L-glutamate <=> L-Selenomethionine + Tetrahydropteroyltri-L-glutamate (R09365, EC 2.1.1.13, 2.1.1.14). Catalysed by 5-methyltetrahydrofolate--homocysteine methyltransferase: M5D45_00535, metH; 5-methyltetrahydropteroyltriglutamate--homocysteine methyltransferase: metE.
  L-Selenomethionine <=> Selenomethionyl-tRNA(Met). ATP + L-Selenomethionine + tRNA(Met) <=> AMP + Diphosphate + Selenomethionyl-tRNA(Met) (R04773, EC 6.1.1.10). Catalysed by methionyl-tRNA synthetase: metG (M5D45_13105).
  2',3'-Cyclic GMP <=> Guanosine 3'-phosphate. 2',3'-Cyclic GMP + H2O <=> Guanosine 3'-phosphate (R05135, EC 3.1.4.16). Catalysed by 2',3'-cyclic-nucleotide 2'-phosphodiesterase / 3'-nucleotidase: M5D45_03090.
  Guanosine 3'-phosphate <=> Guanosine. Guanosine 3'-phosphate + H2O <=> Guanosine + Orthophosphate (R02148, EC 3.1.3.6). Catalysed by 2',3'-cyclic-nucleotide 2'-phosphodiesterase / 3'-nucleotidase: M5D45_03090; 5'/3'-nucleotidase: surE.
  trans-3-Chloroacrylic acid <=> trans-3-Chloroallyl aldehyde. trans-3-Chloroallyl aldehyde + H2O <=> trans-3-Chloroacrylic acid + 2 H+ (R05237, EC 1.2.1.3). Catalysed by aldehyde dehydrogenase (NAD+): M5D45_03370, M5D45_08400, M5D45_19970, M5D45_21355, M5D45_23300, M5D45_25280, M5D45_28010.
  trans-3-Chloroallyl aldehyde <=> trans-3-Chloro-2-propene-1-ol. trans-3-Chloro-2-propene-1-ol + NAD+ <=> trans-3-Chloroallyl aldehyde + NADH + H+ (R05233, EC 1.1.1.1). Catalysed by S-(hydroxymethyl)glutathione dehydrogenase / alcohol dehydrogenase: M5D45_21295, M5D45_24475; alcohol dehydrogenase, propanol-preferring: M5D45_05570.
  cis-3-Chloroacrylic acid <=> cis-3-Chloroallyl aldehyde. cis-3-Chloroallyl aldehyde + H2O <=> cis-3-Chloroacrylic acid + 2 H+ (R05238, EC 1.2.1.3). Catalysed by aldehyde dehydrogenase (NAD+): M5D45_03370, M5D45_08400, M5D45_19970, M5D45_21355, M5D45_23300, M5D45_25280, M5D45_28010.
  cis-3-Chloroallyl aldehyde <=> cis-3-Chloro-2-propene-1-ol. cis-3-Chloro-2-propene-1-ol + NAD+ <=> cis-3-Chloroallyl aldehyde + NADH + H+ (R05234, EC 1.1.1.1). Catalysed by S-(hydroxymethyl)glutathione dehydrogenase / alcohol dehydrogenase: M5D45_21295, M5D45_24475; alcohol dehydrogenase, propanol-preferring: M5D45_05570.
  Chloroacetic acid <=> Chloroacetaldehyde. Chloroacetaldehyde + NAD+ + H2O <=> Chloroacetic acid + NADH + H+ (R05286, EC 1.2.1.3). Catalysed by aldehyde dehydrogenase (NAD+): M5D45_03370, M5D45_08400, M5D45_19970, M5D45_21355, M5D45_23300, M5D45_25280, M5D45_28010.
  Chloroacetic acid <=> Glycolate. Chloroacetic acid + H2O <=> Glycolate + Hydrochloric acid (R05287, EC 3.8.1.2, 3.8.1.3). Catalysed by 2-haloacid dehalogenase: M5D45_09030; haloacetate dehalogenase: M5D45_01155.
  Adipyl-CoA <=> 5-Carboxy-2-pentenoyl-CoA. Adipyl-CoA + FAD <=> 5-Carboxy-2-pentenoyl-CoA + FADH2 (R06943, EC 1.3.99.-). Catalysed by acyl-CoA dehydrogenase: M5D45_07415, M5D45_18190, M5D45_21825, M5D45_22505.
  2-Chloromaleylacetate <=> 2-Maleylacetate. 2-Chloromaleylacetate + NADH <=> 2-Maleylacetate + NAD+ + Cl- (R05355, EC 1.3.1.32). Catalysed by maleylacetate reductase: M5D45_22140.
  cis-2-Chloro-4-carboxymethylenebut-2-en-1,4-olide <=> 2-Chloromaleylacetate. cis-2-Chloro-4-carboxymethylenebut-2-en-1,4-olide + H2O <=> 2-Chloromaleylacetate (R05511, EC 3.1.1.45). Catalysed by carboxymethylenebutenolidase: M5D45_12140, M5D45_28270.
  D-Galactarate <=> 5-Dehydro-4-deoxy-D-glucarate. D-Galactarate <=> 5-Dehydro-4-deoxy-D-glucarate + H2O (R05608, EC 4.2.1.42). Catalysed by galactarate dehydratase: garD (M5D45_24240); L-talarate/galactarate dehydratase: M5D45_07670.
  L-Allothreonine <=> Glycine. L-Allothreonine <=> Glycine + Acetaldehyde (R06171, EC 4.1.2.48). Catalysed by threonine aldolase: M5D45_12200.
  (R,R)-Tartaric acid <=> 2-Hydroxy-3-oxosuccinate. (R,R)-Tartaric acid + NAD+ <=> 2-Hydroxy-3-oxosuccinate + NADH + H+ (R06180, EC 1.1.1.93). Catalysed by tartrate dehydrogenase/decarboxylase / D-malate dehydrogenase: M5D45_02190, M5D45_07775.
  3-Fluoro-cis,cis-muconate <=> 4-Fluoromuconolactone (R08116, EC 5.5.1.1). Catalysed by muconate cycloisomerase: M5D45_25600.
  4-Fluoromuconolactone <=> 2-Maleylacetate. 4-Fluoromuconolactone + H2O <=> 2-Maleylacetate + Hydrofluoric acid (R08121, EC 3.1.1.45). Catalysed by carboxymethylenebutenolidase: M5D45_12140, M5D45_28270.
  Linamarin <=> Acetone cyanohydrin. Linamarin + H2O <=> Acetone cyanohydrin + beta-D-Glucose (R10040, EC 3.2.1.21). Catalysed by beta-glucosidase: bglX.
  Biotin sulfoxide <=> Biotin. Biotin sulfoxide + NADPH + H+ <=> Biotin + NADP+ + H2O (R10127, EC 1.-.-.-). Catalysed by biotin/methionine sulfoxide reductase: M5D45_19910.
  L-Allothreonine <=> L-2-Amino-3-oxobutanoic acid. L-Allothreonine + NADP+ <=> L-2-Amino-3-oxobutanoic acid + NADPH + H+ (R10851, EC 1.1.1.381). Catalysed by 3-hydroxy acid dehydrogenase / malonic semialdehyde reductase: ydfG.
  (S)-2-Aminobutanoate <=> 2-Oxobutanoate. (S)-2-Aminobutanoate + 2-Oxoglutarate <=> 2-Oxobutanoate + L-Glutamate (R10991, EC 2.6.1.42). Catalysed by branched-chain amino acid aminotransferase: M5D45_02695.
  (S)-2-Aminobutanoate <=> gamma-L-Glutamyl-L-2-aminobutyrate. ATP + L-Glutamate + (S)-2-Aminobutanoate <=> ADP + Orthophosphate + gamma-L-Glutamyl-L-2-aminobutyrate (R10993, EC 6.3.2.2). Catalysed by glutamate---cysteine ligase: gshA.
  gamma-L-Glutamyl-L-2-aminobutyrate <=> Ophthalmate. ATP + gamma-L-Glutamyl-L-2-aminobutyrate + Glycine <=> ADP + Orthophosphate + Ophthalmate (R10994, EC 6.3.2.3). Catalysed by glutathione synthase: gshB.
  Oxamate <=> Oxalate. Oxamate + H2O <=> Oxalate + Ammonia (R11617, EC 3.5.1.126). Catalysed by oxamate amidohydrolase: M5D45_08950, M5D45_24995.
  H. pylori KDO2-lipid IVA <=> Stearoyl-KDO2-lipid IVA. Octadecanoyl-[acyl-carrier protein] + H. pylori KDO2-lipid IVA <=> Stearoyl-KDO2-lipid IVA + Acyl-carrier protein (R12193, EC 2.3.1.-). Catalysed by Kdo2-lipid IVA lauroyltransferase/acyltransferase: M5D45_00920, M5D45_00925.
  Acyl-[acyl-carrier protein] <=> Acyl phosphate. Acyl-[acyl-carrier protein] + Orthophosphate <=> Acyl phosphate + Acyl-carrier protein (R12240, EC 2.3.1.274). Catalysed by phosphate acyltransferase: plsX (M5D45_11325).
  Daidzin <=> Daidzein. Daidzin + H2O <=> Daidzein + beta-D-Glucose (R13051, EC 3.2.1.21). Catalysed by beta-glucosidase: bglX.
  Pre-alcaligin <=> Alcaligin. Pre-alcaligin + ATP <=> Alcaligin + Diphosphate + AMP (R13592, EC 6.3.2.-). Catalysed by alcaligin synthetase: M5D45_27000.
  D-Cysteate <=> Pyruvate. D-Cysteate + H2O <=> Pyruvate + HSO3- + Ammonia (R13759). Catalysed by L-cysteate sulfo-lyase: M5D45_24730.
  Acyl-[acyl-carrier protein] + Malonyl-[acyl-carrier protein] <=> 3-Oxoacyl-[acyl-carrier protein] + CO2 + Acyl-carrier protein (R02768, EC 2.3.1.179, 2.3.1.41). Catalysed by 3-oxoacyl-[acyl-carrier-protein] synthase I: M5D45_22380; 3-oxoacyl-[acyl-carrier-protein] synthase II: fabF, M5D45_15785, M5D45_22395.

[Other genes on the map]
  M5D45_07350: cbb3-type cytochrome c oxidase subunit I [K00404; EC 7.1.1.9]
  ccoN (M5D45_09810): cytochrome-c oxidase, cbb3-type subunit I [K00404; EC 7.1.1.9]
  M5D45_07355: cbb3-type cytochrome c oxidase subunit II [K00405]
  ccoO (M5D45_09805): cytochrome-c oxidase, cbb3-type subunit II [K00405]
  ccoP (M5D45_09795): cytochrome-c oxidase, cbb3-type subunit III [K00406]
  M5D45_09800: CcoQ/FixQ family Cbb3-type cytochrome c oxidase assembly chaperone [K00407]
  petA (M5D45_15285): ubiquinol-cytochrome c reductase iron-sulfur subunit [K00411; EC 7.1.1.8]
  M5D45_15280: cytochrome bc complex cytochrome b subunit [K00412]
  M5D45_15275: cytochrome c1 [K00413]
  M5D45_13740: fatty acid desaturase [K00507; EC 1.14.19.1]
  atpB (M5D45_17100): F0F1 ATP synthase subunit A [K02108]
  M5D45_17090: F0F1 ATP synthase subunit B [K02109]
  atpE (M5D45_17095): F0F1 ATP synthase subunit C [K02110]
  atpA (M5D45_17080): F0F1 ATP synthase subunit alpha [K02111; EC 7.1.2.2, 7.2.2.1]
  atpD (M5D45_17070): F0F1 ATP synthase subunit beta [K02112; EC 7.1.2.2, 7.2.2.1]
  M5D45_17085: F0F1 ATP synthase subunit delta [K02113]
  M5D45_17065: F0F1 ATP synthase subunit epsilon [K02114]
  atpG (M5D45_17075): F0F1 ATP synthase subunit gamma [K02115]
  M5D45_01500: cytochrome c oxidase assembly protein [K02258]
  ctaD (M5D45_26865): cytochrome c oxidase subunit I [K02274; EC 7.1.1.9]
  coxB (M5D45_01480): cytochrome c oxidase subunit II [K02275; EC 7.1.1.9]
  M5D45_26870: cytochrome c oxidase subunit II [K02275; EC 7.1.1.9]
  M5D45_01510: cytochrome c oxidase subunit 3 [K02276; EC 7.1.1.9]
  M5D45_26855: heme-copper oxidase subunit III family protein [K02276; EC 7.1.1.9]
  M5D45_26860: bb3-type cytochrome oxidase subunit III [K02276; EC 7.1.1.9]
  M5D45_26850: cytochrome C oxidase subunit IV family protein [K02277; EC 7.1.1.9]
  cyoC (M5D45_04710): cytochrome o ubiquinol oxidase subunit III [K02299]
  cyoC (M5D45_28060): cytochrome o ubiquinol oxidase subunit III [K02299]
  cyoD (M5D45_04715): cytochrome o ubiquinol oxidase subunit IV [K02300]
  cyoD (M5D45_13340): cytochrome o ubiquinol oxidase subunit IV [K02300]
  cyoD (M5D45_28065): cytochrome o ubiquinol oxidase subunit IV [K02300]
  waaC (M5D45_10885): lipopolysaccharide heptosyltransferase I [K02841; EC 2.4.99.23]
  waaC (M5D45_12785): lipopolysaccharide heptosyltransferase I [K02841; EC 2.4.99.23]
  waaF (M5D45_02685): lipopolysaccharide heptosyltransferase II [K02843; EC 2.4.99.24]
  M5D45_14740: penicillin-binding protein 2 [K03587; EC 3.4.16.4]
  mtgA (M5D45_14360): monofunctional biosynthetic peptidoglycan transglycosylase [K03814; EC 2.4.99.28]
  M5D45_12145: NAD(P)/FAD-dependent oxidoreductase [K03885; EC 1.6.5.9]
  M5D45_25545: NAD(P)/FAD-dependent oxidoreductase [K03885; EC 1.6.5.9]
  M5D45_28745: NAD(P)/FAD-dependent oxidoreductase [K03885; EC 1.6.5.9]
  M5D45_15510: penicillin-binding protein 1A [K05366; EC 2.4.99.28, 3.4.16.4]
  M5D45_25185: transglycosylase domain-containing protein [K05366; EC 2.4.99.28, 3.4.16.4]
  M5D45_26585: PBP1A family penicillin-binding protein [K05366; EC 2.4.99.28, 3.4.16.4]
  pbpC (M5D45_17280): penicillin-binding protein 1C [K05367; EC 2.4.99.28]
  mrdA (M5D45_00360): penicillin-binding protein 2 [K05515; EC 3.4.16.4]
  M5D45_01285: D-alanyl-D-alanine carboxypeptidase [K07258; EC 3.4.16.4]
  M5D45_23535: D-alanyl-D-alanine carboxypeptidase [K07258; EC 3.4.16.4]
  dacB (M5D45_02770): D-alanyl-D-alanine carboxypeptidase/D-alanyl-D-alanine-endopeptidase [K07259; EC 3.4.16.4, 3.4.21.-]
  M5D45_08065: cytochrome c family protein [K08738]
  M5D45_16555: c-type cytochrome [K08738]
  M5D45_21080: SCP2 sterol-binding domain-containing protein [K24843]

[Modules complete in this genome]
  Valine/isoleucine biosynthesis, pyruvate => valine / 2-oxobutanoate => isoleucine (M00019)
  Serine biosynthesis, glycerate-3P => serine (M00020)
  Shikimate pathway, phosphoenolpyruvate + erythrose-4P => chorismate (M00022)
  Tryptophan biosynthesis, chorismate => tryptophan (M00023)
  Phenylalanine biosynthesis, chorismate => phenylpyruvate => phenylalanine (M00024)
  Tyrosine biosynthesis, chorismate => HPP => tyrosine (M00025)
  GABA (gamma-Aminobutyrate) shunt (M00027)
  Tetrahydrofolate biosynthesis, GTP => THF (M00126)
  Histidine biosynthesis, PRPP => histidine (M00026)
  Ornithine biosynthesis, glutamate => ornithine (M00028)
  De novo purine biosynthesis, PRPP + glutamine => IMP (M00048)
  Adenine ribonucleotide biosynthesis, IMP => ADP,ATP (M00049)
  Guanine ribonucleotide biosynthesis, IMP => GDP,GTP (M00050)
  Pyrimidine ribonucleotide biosynthesis, UMP => UDP/UTP,CDP/CTP (M00052)
  Cytochrome c oxidase, cbb3-type (M00156)
  Deoxyribonucleotide biosynthesis, ADP/GDP/CDP/UDP => dATP/dGTP/dCTP/dUTP (M00053)
  Leucine degradation, leucine => acetoacetate + acetyl-CoA (M00036)
  beta-Oxidation, acyl-CoA synthesis (M00086)
  ADP-LDmanHep biosynthesis, sedoheptulose-7P => ADP-LDmanHep (M00064)
  Tyrosine degradation, tyrosine => homogentisate (M00044)
  Histidine degradation, histidine => N-formiminoglutamate => glutamate (M00045)
  NADH:quinone oxidoreductase, prokaryotes (M00144)
  Succinate dehydrogenase, prokaryotes (M00149)
  Citrate cycle, first carbon oxidation, oxaloacetate => 2-oxoglutarate (M00010)
  Citrate cycle, second carbon oxidation, 2-oxoglutarate => oxaloacetate (M00011)
  Glyoxylate cycle (M00012)
  Glycolysis, core module involving three-carbon compounds (M00002)
  PRPP biosynthesis, ribose-5P => PRPP (M00005)
  NAD biosynthesis, aspartate => quinolinate => NAD (M00115)
  Glutathione biosynthesis, glutamate => glutathione (M00118)
  Pantothenate biosynthesis, valine/L-aspartate => pantothenate (M00119)
  Pentose phosphate pathway, non-oxidative phase, fructose-6P => ribose-5P (M00007)
  Entner-Doudoroff pathway, glucose-6P => glyceraldehyde-3P + pyruvate (M00008)
  Citrate cycle (TCA cycle, Krebs cycle) (M00009)
  Proline biosynthesis, glutamate => proline (M00015)
  Lysine biosynthesis, succinyl-DAP pathway, aspartate => lysine (M00016)
  Threonine biosynthesis, aspartate => homoserine => threonine (M00018)
  Coenzyme A biosynthesis, pantothenate => CoA (M00120)
  Heme biosynthesis, plants and bacteria, glutamate => heme (M00121)
  Cobalamin biosynthesis, cobyrinate a,c-diamide => cobalamin (M00122)
  Biotin biosynthesis, pimeloyl-ACP/CoA => biotin (M00123)
  Cytochrome bc1 complex respiratory unit (M00151)
  Cytochrome c oxidase, prokaryotes (M00155)
  UDP-Glc biosynthesis, Glc => UDP-Glc (M00549)
  Glycine cleavage system (M00621)
  Cytochrome o ubiquinol oxidase (M00417)
  Dissimilatory nitrate reduction, nitrate => ammonia (M00530)
  Sulfur oxidation, SOX system, thiosulfate => sulfate (M00595)
  Nicotinate degradation, nicotinate => fumarate (M00622)
  Isoleucine biosynthesis, threonine => 2-oxobutanoate => isoleucine (M00570)
  F-type ATPase, prokaryotes and chloroplasts (M00157)
  Phosphate acetyltransferase-acetate kinase pathway, acetyl-CoA => acetate (M00579)
  Leucine biosynthesis, 2-oxoisovalerate => 2-oxoisocaproate (M00432)
  Fatty acid biosynthesis, initiation (M00082)
  Fatty acid biosynthesis, elongation (M00083)
  CAM (Crassulacean acid metabolism), dark (M00168)
  Pyruvate oxidation, pyruvate => acetyl-CoA (M00307)
  beta-Oxidation (M00087)
  Phosphatidylethanolamine (PE) biosynthesis, PA => PS => PE (M00093)
  Arginine biosynthesis, ornithine => arginine (M00844)
  dTDP-L-Rha biosynthesis, Glc-1P => dTDP-L-Rha (M00793)
  Lipoic acid biosynthesis, plants and bacteria, octanoyl-ACP => dihydrolipoyl-E2/H (M00881)
  Molybdenum cofactor biosynthesis, GTP => molybdenum cofactor (M00880)
  Pyrimidine deoxyribonucleotide biosynthesis, UDP => dTTP (M00938)
  Proline degradation, proline => glutamate (M00970)
  Guanine ribonucleotide degradation, GMP => Urate (M00959)
  UDP-GlcNAc biosynthesis, prokaryotes, Fru-6P => UDP-GlcNAc (M00909)
  Adenine ribonucleotide degradation, AMP => Urate (M00958)
  Ubiquinone biosynthesis, O2-independent, prokaryotes, chorismate (+ polyprenyl-PP) => ubiquinol (M00989)
  UDP-MurNAc biosynthesis, Fru-6P => UDP-MurNAc (M00995)
  PreQ1 biosynthesis, GTP => 7-Aminomethyl-7-deazaguanine (M00988)
  UDP-MurNAc biosynthesis, anhMurNAc => UDP-MurNAc (M00996)
  Methylcitrate cycle (M00982)

[Related pathways]
  Glycolysis / Gluconeogenesis; Citrate cycle (TCA cycle); Pentose phosphate pathway; Pentose and glucuronate interconversions; Fructose and mannose metabolism; Galactose metabolism; Ascorbate and aldarate metabolism; Fatty acid biosynthesis; Fatty acid degradation; Mycolic acid biosynthesis; Steroid biosynthesis; Ubiquinone and other terpenoid-quinone biosynthesis; Oxidative phosphorylation; Arginine biosynthesis; Purine metabolism; Pyrimidine metabolism; Alanine, aspartate and glutamate metabolism; Glycine, serine and threonine metabolism; Monobactam biosynthesis; Cysteine and methionine metabolism; Valine, leucine and isoleucine degradation; Valine, leucine and isoleucine biosynthesis; Lysine biosynthesis; Lysine degradation; Arginine and proline metabolism; Carbapenem biosynthesis; Histidine metabolism; Tyrosine metabolism; Phenylalanine metabolism; Chlorocyclohexane and chlorobenzene degradation; Benzoate degradation; Fluorobenzoate degradation; Tryptophan metabolism; Phenylalanine, tyrosine and tryptophan biosynthesis; Novobiocin biosynthesis; Phenazine biosynthesis; beta-Alanine metabolism; Taurine and hypotaurine metabolism; Phosphonate and phosphinate metabolism; Selenocompound metabolism; Cyanoamino acid metabolism; D-Amino acid metabolism; Glutathione metabolism; Starch and sucrose metabolism; Amino sugar and nucleotide sugar metabolism; Streptomycin biosynthesis; Polyketide sugar unit biosynthesis; Acarbose and validamycin biosynthesis; Lipopolysaccharide biosynthesis; O-Antigen nucleotide sugar biosynthesis; Exopolysaccharide biosynthesis; Peptidoglycan biosynthesis; Teichoic acid biosynthesis; Glycerolipid metabolism; Inositol phosphate metabolism; Glycerophospholipid metabolism; Ether lipid metabolism; alpha-Linolenic acid metabolism; Pyruvate metabolism; Toluene degradation; Chloroalkane and chloroalkene degradation; Naphthalene degradation; Aminobenzoate degradation; Glyoxylate and dicarboxylate metabolism; Propanoate metabolism; Styrene degradation; Butanoate metabolism; C5-Branched dibasic acid metabolism; One carbon pool by folate; Methane metabolism; Carbon fixation by Calvin cycle; Other carbon fixation pathways; Thiamine metabolism; Riboflavin metabolism; Vitamin B6 metabolism; Nicotinate and nicotinamide metabolism; Pantothenate and CoA biosynthesis; Biotin metabolism; Lipoic acid metabolism; Folate biosynthesis; Atrazine degradation; Porphyrin metabolism; Terpenoid backbone biosynthesis; Carotenoid biosynthesis; Pinene, camphor and geraniol degradation; Sesquiterpenoid and triterpenoid biosynthesis; Nitrogen metabolism; Sulfur metabolism; Caprolactam degradation; Degradation of flavonoids; Biosynthesis of various antibiotics; Biosynthesis of various plant secondary metabolites; Biosynthesis of unsaturated fatty acids
